A KEGG organism pathway
Organism: Defluviitoga tunisiensis (Prokaryotes > Bacteria > Thermotogota > Defluviitoga)
Derived from the reference map by orthology, which does not show that the pathway is active here.

## Reaction sequence 1
Step 1: beta-D-Glucose 6-phosphate => D-Glucono-1,5-lactone 6-phosphate. beta-D-Glucose 6-phosphate + NADP+ <=> D-Glucono-1,5-lactone 6-phosphate + NADPH + H+ (R02736, EC 1.1.1.363, 1.1.1.49). Catalysed by glucose-6-phosphate 1-dehydrogenase: zwf (DTL3_0867). Alternatively: beta-D-Glucose 6-phosphate + NAD+ <=> D-Glucono-1,5-lactone 6-phosphate + NADH + H+ (R10907, EC 1.1.1.363). Catalysed by glucose-6-phosphate 1-dehydrogenase: zwf.
Step 2: D-Glucono-1,5-lactone 6-phosphate => 6-Phospho-D-gluconate. D-Glucono-1,5-lactone 6-phosphate + H2O <=> 6-Phospho-D-gluconate (R02035, EC 3.1.1.31). Catalysed by 6-phosphogluconolactonase: DTL3_0868.
Step 3: 6-Phospho-D-gluconate => D-Ribulose 5-phosphate. 6-Phospho-D-gluconate + NADP+ <=> D-Ribulose 5-phosphate + CO2 + NADPH + H+ (R01528, EC 1.1.1.44). Catalysed by 6-phosphogluconate dehydrogenase: yqjI (DTL3_1164). Alternatively: 6-Phospho-D-gluconate + NAD+ <=> D-Ribulose 5-phosphate + CO2 + NADH + H+ (R10221, EC 1.1.1.343). Catalysed by 6-phosphogluconate dehydrogenase: yqjI.
Step 4: D-Ribulose 5-phosphate <=> D-Xylulose 5-phosphate (R01529, EC 5.1.3.1). Catalysed by ribulose-phosphate 3-epimerase: DTL3_1367.
Step 5: From the product of step 3: D-Ribulose 5-phosphate <=> D-Ribose 5-phosphate. D-Ribose 5-phosphate <=> D-Ribulose 5-phosphate (R01056, EC 5.3.1.6). Catalysed by ribose 5-phosphate isomerase B: DTL3_1868.
Step 6: D-Ribose 5-phosphate + D-Xylulose 5-phosphate <=> Sedoheptulose 7-phosphate + D-Glyceraldehyde 3-phosphate. Sedoheptulose 7-phosphate + D-Glyceraldehyde 3-phosphate <=> D-Ribose 5-phosphate + D-Xylulose 5-phosphate (R01641, EC 2.2.1.1). Catalysed by transketolase: DTL3_1405.
Step 7: Sedoheptulose 7-phosphate + D-Glyceraldehyde 3-phosphate <=> D-Erythrose 4-phosphate + D-Fructose 6-phosphate (R08575, EC 2.2.1.2). Catalysed by transaldolase: tal (DTL3_0553).
Step 8: D-Erythrose 4-phosphate + D-Xylulose 5-phosphate <=> D-Fructose 6-phosphate + D-Glyceraldehyde 3-phosphate. D-Fructose 6-phosphate + D-Glyceraldehyde 3-phosphate <=> D-Erythrose 4-phosphate + D-Xylulose 5-phosphate (R01067, EC 2.2.1.1). Catalysed by transketolase: DTL3_1405.
Step 9: D-Fructose 6-phosphate <=> alpha-D-Glucose 6-phosphate. alpha-D-Glucose 6-phosphate <=> D-Fructose 6-phosphate (R13199, EC 5.3.1.9). Catalysed by glucose-6-phosphate isomerase: pgi (DTL3_0517).
Step 10: alpha-D-Glucose 6-phosphate <=> beta-D-Glucose 6-phosphate (R02739, EC 5.3.1.9). Catalysed by glucose-6-phosphate isomerase: pgi.

## Reaction sequence 2
Step 1: alpha-D-Glucose => alpha-D-Glucose 6-phosphate. ATP + alpha-D-Glucose <=> ADP + alpha-D-Glucose 6-phosphate (R01786, EC 2.7.1.2). Catalysed by glucokinase: DTL3_1850.
Step 2: alpha-D-Glucose 6-phosphate <=> D-Fructose 6-phosphate. Reaction R13199 (pgi), as in step 9 of reaction sequence 1.
Step 3: D-Fructose 6-phosphate => D-Fructose 1,6-bisphosphate. ATP + D-Fructose 6-phosphate <=> ADP + D-Fructose 1,6-bisphosphate (R00756, EC 2.7.1.11). Catalysed by 6-phosphofructokinase 1: pfkA (DTL3_1375); ATP-dependent phosphofructokinase / diphosphate-dependent phosphofructokinase: DTL3_1428, DTL3_1758.
Step 4: D-Fructose 1,6-bisphosphate <=> Glycerone phosphate + D-Glyceraldehyde 3-phosphate (R01068, EC 4.1.2.13). Catalysed by fructose-bisphosphate aldolase, class II: fba (DTL3_0485); fructose-bisphosphate aldolase, class I: DTL3_0428.
Step 5: Glycerone phosphate <=> D-Glyceraldehyde 3-phosphate. D-Glyceraldehyde 3-phosphate <=> Glycerone phosphate (R01015, EC 5.3.1.1). Catalysed by triosephosphate isomerase (TIM): pgk_tpi (DTL3_1281).
Step 6: D-Glyceraldehyde 3-phosphate <=> 3-Phospho-D-glyceroyl phosphate. D-Glyceraldehyde 3-phosphate + Orthophosphate + NAD+ <=> 3-Phospho-D-glyceroyl phosphate + NADH + H+ (R01061, EC 1.2.1.12). Catalysed by glyceraldehyde 3-phosphate dehydrogenase (phosphorylating): gap (DTL3_1279).
Step 7: 3-Phospho-D-glyceroyl phosphate <=> 3-Phospho-D-glycerate. ATP + 3-Phospho-D-glycerate <=> ADP + 3-Phospho-D-glyceroyl phosphate (R01512, EC 2.7.2.3). Catalysed by phosphoglycerate kinase: pgk (DTL3_1280).
Step 8: 3-Phospho-D-glycerate <=> 2-Phospho-D-glycerate. 2-Phospho-D-glycerate <=> 3-Phospho-D-glycerate (R01518, EC 5.4.2.12). Catalysed by 2,3-bisphosphoglycerate-independent phosphoglycerate mutase: apgM (DTL3_1207).
Step 9: 2-Phospho-D-glycerate <=> Phosphoenolpyruvate. 2-Phospho-D-glycerate <=> Phosphoenolpyruvate + H2O (R00658, EC 4.2.1.11). Catalysed by enolase 1/2/3: eno (DTL3_1441).
Step 10: Phosphoenolpyruvate => Pyruvate. ATP + Pyruvate <=> ADP + Phosphoenolpyruvate (R00200, EC 2.7.1.40). Catalysed by pyruvate kinase: pyk (DTL3_1376).

## Reaction sequence 3
Step 1: Glycine + Lipoylprotein <=> [Protein]-S8-aminomethyldihydrolipoyllysine + CO2 (R03425, EC 1.4.4.2). Catalysed by glycine cleavage system P protein (glycine dehydrogenase) subunit 1: gcvPA (DTL3_1372); glycine cleavage system P protein (glycine dehydrogenase) subunit 2: gcvPB (DTL3_1373).
Step 2: [Protein]-S8-aminomethyldihydrolipoyllysine + Tetrahydrofolate <=> Dihydrolipoylprotein + 5,10-Methylenetetrahydrofolate + Ammonia (R04125, EC 2.1.2.10). Catalysed by glycine cleavage system T protein (aminomethyltransferase): gcvT (DTL3_1371).
Step 3: Dihydrolipoylprotein => Lipoylprotein. Dihydrolipoylprotein + NAD+ <=> Lipoylprotein + NADH + H+ (R03815, EC 1.8.1.4). Catalysed by dihydrolipoyl dehydrogenase: DTL3_0584.
Step 4: From the substrate of step 2: Glycine + Tetrahydrofolate => Ammonia + 5,10-Methylenetetrahydrofolate. Glycine + Tetrahydrofolate + NAD+ <=> 5,10-Methylenetetrahydrofolate + Ammonia + CO2 + NADH + H+ (R01221, EC 1.4.1.27). Catalysed by glycine cleavage system P protein (glycine dehydrogenase) subunit 1: gcvPA; glycine cleavage system P protein (glycine dehydrogenase) subunit 2: gcvPB; dihydrolipoyl dehydrogenase: DTL3_0584; glycine cleavage system T protein (aminomethyltransferase): gcvT; glycine cleavage system H protein: DTL3_0403.

## Reaction sequence 4
Step 1: L-Serine => O-Acetyl-L-serine. L-Serine + Acetyl-CoA <=> O-Acetyl-L-serine + CoA (R00586, EC 2.3.1.30). Catalysed by serine O-acetyltransferase: DTL3_1561.
Step 2: O-Acetyl-L-serine + Hydrogen sulfide => L-Cysteine. O-Acetyl-L-serine + Hydrogen sulfide <=> L-Cysteine + Acetate (R00897, EC 2.5.1.47). Catalysed by cysteine synthase: cysK (DTL3_1562).

## Reaction sequence 5
Step 1: Acetyl-CoA <=> Acetyl phosphate. Acetyl-CoA + Orthophosphate <=> CoA + Acetyl phosphate (R00230, EC 2.3.1.8). Catalysed by phosphate acetyltransferase: pta (DTL3_1573); putative phosphotransacetylase: pduL (DTL3_0787).
Step 2: Acetyl phosphate <=> Acetate. ATP + Acetate <=> ADP + Acetyl phosphate (R00315, EC 2.7.2.1). Catalysed by acetate kinase: ackA (DTL3_0486).

## Reaction sequence 6 (genes listed for only part of it)
Step 1: CO2 + D-Ribulose 1,5-bisphosphate => 3-Phospho-D-glycerate. Reaction R00024. No gene is listed for this step.
Step 2: 3-Phospho-D-glycerate <=> 3-Phospho-D-glyceroyl phosphate. Reaction R01512 (pgk), as in step 7 of reaction sequence 2.
Step 3: 3-Phospho-D-glyceroyl phosphate <=> D-Glyceraldehyde 3-phosphate. Reaction R01061 (gap), as in step 6 of reaction sequence 2.
Step 4: D-Glyceraldehyde 3-phosphate <=> Glycerone phosphate. Reaction R01015 (pgk_tpi), as in step 5 of reaction sequence 2.
Step 5: D-Glyceraldehyde 3-phosphate + Glycerone phosphate <=> D-Fructose 1,6-bisphosphate. Reaction R01068 (fba, DTL3_0428), as in step 4 of reaction sequence 2.
Step 6: D-Fructose 1,6-bisphosphate => D-Fructose 6-phosphate. D-Fructose 1,6-bisphosphate + H2O <=> D-Fructose 6-phosphate + Orthophosphate (R00762, EC 3.1.3.11). Catalysed by fructose-1,6-bisphosphatase II: glpX (DTL3_0203).
Step 7: D-Fructose 6-phosphate + D-Glyceraldehyde 3-phosphate <=> D-Erythrose 4-phosphate + D-Xylulose 5-phosphate. Reaction R01067 (DTL3_1405), as in step 8 of reaction sequence 1.
Step 8: D-Erythrose 4-phosphate + Glycerone phosphate => Sedoheptulose 1,7-bisphosphate. Sedoheptulose 1,7-bisphosphate <=> Glycerone phosphate + D-Erythrose 4-phosphate (R01829, EC 4.1.2.13). Catalysed by fructose-bisphosphate aldolase, class II: fba; fructose-bisphosphate aldolase, class I: DTL3_0428.
Step 9: From the product of step 7: D-Erythrose 4-phosphate + D-Fructose 6-phosphate <=> Sedoheptulose 7-phosphate + D-Glyceraldehyde 3-phosphate. Reaction R08575 (tal), as in step 7 of reaction sequence 1.
Step 10: From the product of step 8: Sedoheptulose 1,7-bisphosphate => Sedoheptulose 7-phosphate. Reaction R01845. No gene is listed for this step.
Step 11: Sedoheptulose 7-phosphate + D-Glyceraldehyde 3-phosphate <=> D-Ribose 5-phosphate + D-Xylulose 5-phosphate. Reaction R01641 (DTL3_1405), as in step 6 of reaction sequence 1.
Step 12: D-Ribose 5-phosphate <=> D-Ribulose 5-phosphate. Reaction R01056 (DTL3_1868), as in step 5 of reaction sequence 1.
Step 13: From the product of step 11: D-Xylulose 5-phosphate <=> D-Ribulose 5-phosphate. Reaction R01529 (DTL3_1367), as in step 4 of reaction sequence 1.
Step 14: D-Ribulose 5-phosphate => D-Ribulose 1,5-bisphosphate. Reaction R01523. No gene is listed for this step.

## Reaction sequence 7 (genes listed for only part of it)
Step 1: Propanoyl-CoA => (S)-Methylmalonyl-CoA. Reaction R01859. No gene is listed for this step.
Step 2: (S)-Methylmalonyl-CoA => (R)-Methylmalonyl-CoA. (R)-Methylmalonyl-CoA <=> (S)-Methylmalonyl-CoA (R02765, EC 5.1.99.1). Catalysed by methylmalonyl-CoA/ethylmalonyl-CoA epimerase: DTL3_0599.
Step 3: (R)-Methylmalonyl-CoA <=> Succinyl-CoA (R00833, EC 5.4.99.2). Catalysed by methylmalonyl-CoA mutase, N-terminal domain: Mut (DTL3_0596); methylmalonyl-CoA mutase, C-terminal domain: DTL3_0597.

## Further reactions
Fumarate <=> (S)-Malate. (S)-Malate <=> Fumarate + H2O (R01082, EC 4.2.1.2). Catalysed by fumarate hydratase subunit alpha: DTL3_0327; fumarate hydratase subunit beta: DTL3_0326.
Acetyl-CoA <=> Pyruvate. 2 Reduced ferredoxin + Acetyl-CoA + CO2 + 2 H+ <=> 2 Oxidized ferredoxin + Pyruvate + CoA (R01196, EC 1.2.7.1, 1.2.7.11). Catalysed by pyruvate ferredoxin oxidoreductase alpha subunit: porA (DTL3_0628); pyruvate ferredoxin oxidoreductase beta subunit: porB (DTL3_0627); pyruvate ferredoxin oxidoreductase delta subunit: DTL3_0629; pyruvate ferredoxin oxidoreductase gamma subunit: porC (DTL3_0630); 2-oxoglutarate/2-oxoacid ferredoxin oxidoreductase subunit alpha: DTL3_1174, korA (DTL3_1243), vorB (DTL3_1569); 2-oxoglutarate/2-oxoacid ferredoxin oxidoreductase subunit beta: korB (DTL3_0268), DTL3_1175, vorA (DTL3_1568).
(2S)-Ethylmalonyl-CoA <=> (2R)-Ethylmalonyl-CoA (R09979, EC 5.1.99.1). Catalysed by methylmalonyl-CoA/ethylmalonyl-CoA epimerase: DTL3_0599.
Pyruvate => Phosphoenolpyruvate. ATP + Pyruvate + Orthophosphate <=> AMP + Phosphoenolpyruvate + Diphosphate (R00206, EC 2.7.9.1). Catalysed by pyruvate, orthophosphate dikinase: ppdK (DTL3_0401).
Succinyl-CoA <=> 2-Oxoglutarate. 2 Reduced ferredoxin + Succinyl-CoA + CO2 + 2 H+ <=> 2 Oxidized ferredoxin + 2-Oxoglutarate + CoA (R01197, EC 1.2.7.11, 1.2.7.3). Catalysed by 2-oxoglutarate/2-oxoacid ferredoxin oxidoreductase subunit alpha: DTL3_1174, korA, vorB; 2-oxoglutarate/2-oxoacid ferredoxin oxidoreductase subunit beta: korB, DTL3_1175, vorA; 2-oxoglutarate ferredoxin oxidoreductase subunit delta: DTL3_1242, DTL3_1570; 2-oxoglutarate ferredoxin oxidoreductase subunit gamma: DTL3_0269, DTL3_1567.
Glycine => L-Serine. 5,10-Methylenetetrahydrofolate + Glycine + H2O <=> Tetrahydrofolate + L-Serine (R00945, EC 2.1.2.1). Catalysed by glycine hydroxymethyltransferase: glyA (DTL3_1580).
D-Glycerate => 2-Phospho-D-glycerate. D-Glycerate + ATP <=> 2-Phospho-D-glycerate + ADP (R08572, EC 2.7.1.165). Catalysed by glycerate 2-kinase: gck (DTL3_0580).
(S)-Malate <=> Pyruvate. (S)-Malate + NAD+ <=> Pyruvate + CO2 + NADH + H+ (R00214, EC 1.1.1.38). Catalysed by malate dehydrogenase (oxaloacetate-decarboxylating): ytsJ (DTL3_0562).
Formate + Tetrahydrofolate => 10-Formyltetrahydrofolate. Tetrahydrofolate + Formate + ATP <=> ADP + Orthophosphate + 10-Formyltetrahydrofolate (R00943, EC 6.3.4.3). Catalysed by formate--tetrahydrofolate ligase: fhs (DTL3_1432).
10-Formyltetrahydrofolate => 5,10-Methenyltetrahydrofolate. 5,10-Methenyltetrahydrofolate + H2O <=> 10-Formyltetrahydrofolate + H+ (R01655, EC 3.5.4.9). Catalysed by methylenetetrahydrofolate dehydrogenase (NADP+) / methenyltetrahydrofolate cyclohydrolase: folD (DTL3_1433); methenyltetrahydrofolate cyclohydrolase: DTL3_0530.
5,10-Methenyltetrahydrofolate => 5,10-Methylenetetrahydrofolate. 5,10-Methylenetetrahydrofolate + NADP+ <=> 5,10-Methenyltetrahydrofolate + NADPH (R01220, EC 1.5.1.5). Catalysed by methylenetetrahydrofolate dehydrogenase (NADP+) / methenyltetrahydrofolate cyclohydrolase: folD.
5,10-Methylenetetrahydrofolate => 5-Methyltetrahydrofolate. 5-Methyltetrahydrofolate + NAD+ <=> 5,10-Methylenetetrahydrofolate + NADH + H+ (R07168, EC 1.5.1.54). Catalysed by methylenetetrahydrofolate reductase (NADH): DTL3_0400.
2-Dehydro-3-deoxy-D-gluconate => 2-Dehydro-3-deoxy-6-phospho-D-gluconate. ATP + 2-Dehydro-3-deoxy-D-gluconate <=> ADP + 2-Dehydro-3-deoxy-6-phospho-D-gluconate (R01541, EC 2.7.1.45). Catalysed by 2-dehydro-3-deoxygluconokinase: DTL3_0817.
O-Phospho-L-serine => L-Serine. O-Phospho-L-serine + H2O <=> L-Serine + Orthophosphate (R00582, EC 3.1.3.3). Catalysed by phosphoserine phosphatase: DTL3_0933.
Isocitrate <=> 2-Oxoglutarate. Isocitrate + NAD+ <=> 2-Oxoglutarate + CO2 + NADH + H+ (R00709, EC 1.1.1.41). Catalysed by isocitrate dehydrogenase (NAD+): l(1)G0156 (DTL3_1456).
D-Ribose 5-phosphate <=> 5-Phospho-alpha-D-ribose 1-diphosphate. ATP + D-Ribose 5-phosphate <=> AMP + 5-Phospho-alpha-D-ribose 1-diphosphate (R01049, EC 2.7.6.1). Catalysed by ribose-phosphate pyrophosphokinase: prs (DTL3_1709).
2-Oxoglutarate <=> L-Glutamate. L-Glutamate + NADP+ + H2O <=> 2-Oxoglutarate + Ammonia + NADPH + H+ (R00248, EC 1.4.1.3). Catalysed by glutamate dehydrogenase (NAD(P)+): gdhA (DTL3_1478).
Pyruvate => Acetyl-CoA. Pyruvate + CoA + NAD+ <=> Acetyl-CoA + CO2 + NADH + H+ (R00209, EC 1.2.1.104). Catalysed by dihydrolipoyl dehydrogenase: DTL3_0584.
2-Oxoglutarate => Succinyl-CoA. 2-Oxoglutarate + CoA + NAD+ <=> Succinyl-CoA + CO2 + NADH + H+ (R08549, EC 1.2.1.105). Catalysed by dihydrolipoyl dehydrogenase: DTL3_0584.
alpha-D-Glucose 6-phosphate <=> beta-D-Fructose 6-phosphate (R02740, EC 5.3.1.9). Catalysed by glucose-6-phosphate isomerase: pgi.
Ammonia => Carbamoyl phosphate. ATP + Ammonia + HCO3- <=> ADP + Carbamoyl phosphate + H2O (R00150, EC 2.7.2.2). Catalysed by carbamate kinase: cpkA (DTL3_0954).
D-Gluconic acid => 6-Phospho-D-gluconate. ATP + D-Gluconic acid <=> ADP + 6-Phospho-D-gluconate (R01737, EC 2.7.1.12). Catalysed by gluconokinase: DTL3_1162.

This pathway is Carbon metabolism - Defluviitoga tunisiensis.
KEGG pathway dtn01200
Class: Pathway map

Carbon metabolism is the most basic aspect of life. This map presents an overall view of central carbon metabolism, where the number of carbons is shown for each compound denoted by a circle, excluding a cofactor (CoA, CoM, THF, or THMPT) that is replaced by an asterisk. The map contains carbon utilization pathways of glycolysis (map00010), pentose phosphate pathway (map00030), and citrate cycle (map00020), and six known carbon fixation pathways (map00710 and map00720) as well as some pathways of methane metabolism (map00680). The six carbon fixation pathways are: (1) reductive pentose phosphate cycle (Calvin cycle) in plants and cyanobacteria that perform oxygenic photosynthesis, (2) reductive citrate cycle in photosynthetic green sulfur bacteria and some chemolithoautotrophs, (3) 3-hydroxypropionate bi-cycle in photosynthetic green nonsulfur bacteria, two variants of 4-hydroxybutyrate pathways in Crenarchaeota called (4) hydroxypropionate-hydroxybutyrate cycle and (5) dicarboxylate-hydroxybutyrate cycle, and (6) reductive acetyl-CoA pathway in methanogenic bacteria.

## Modules complete in this genome
Cysteine biosynthesis, serine => cysteine (M00021)
Glycolysis, core module involving three-carbon compounds (M00002)
Pentose phosphate pathway (Pentose phosphate cycle) (M00004)
PRPP biosynthesis, ribose-5P => PRPP (M00005)
Pentose phosphate pathway, oxidative phase, glucose-6P => ribulose-5P (M00006)
Glycolysis (Embden-Meyerhof pathway), glucose => pyruvate (M00001)
Pentose phosphate pathway, non-oxidative phase, fructose-6P => ribose-5P (M00007)
Glycine cleavage system (M00621)
Phosphate acetyltransferase-acetate kinase pathway, acetyl-CoA => acetate (M00579)
Pyruvate oxidation, pyruvate => acetyl-CoA (M00307)
